Generated by homology with MetaCyc database (JunGeng/Microbiota-D3): pentose phosphate pathway (non-oxidative branch)
Organism: Odoribacter splanchnicus DSM 20712
4 reactions and 3 genes.

1. transketolase;D-fructose 6-phosphate:D-glyceraldehyde-3-phosphate glycolaldehydetransferase, EC 2.2.1.1
   D-erythrose 4-phosphate + D-xylulose 5-phosphate <-> beta-D-fructofuranose 6-phosphate + D-glyceraldehyde 3-phosphate  (system)
   Genes: CKW01_RS04315 [WP_013611161.1]

2. transketolase;sedoheptulose-7-phosphate:D-glyceraldehyde-3-phosphate glycoaldehyde transferase, EC 2.2.1.1
   Sedoheptulose7-phosphate + D-glyceraldehyde 3-phosphate <-> ribose-5-phosphate + D-xylulose 5-phosphate  (system)
   Genes: CKW01_RS04315 [WP_013611161.1]

3. ribose-5-phosphate isomerase;ribose-5-phosphate isomerase A;ribose 5-phosphate isomerase, EC 5.3.1.6
   ribose-5-phosphate <-> D-ribulose 5-phosphate  (system)
   Genes: rpiB [WP_013613016.1]

4. ribulose-phosphate 3-epimerase;ribulose phosphate 3-epimerase;pentose-5-phosphate 3-epimerase, EC 5.1.3.1
   D-ribulose 5-phosphate <-> D-xylulose 5-phosphate  (system)
   Genes: rpe [WP_013610595.1]

Genes: CKW01_RS04315, rpe, rpiB